Pathway: Metabolic pathways - Obesumbacterium proteus (part 7 of 10)
KEGG pathway opo01100
Organism: Obesumbacterium proteus (Prokaryotes > Bacteria > Enterobacteria > Obesumbacterium)
Projected from a reference pathway through KEGG orthologs, so not all of it need apply to this organism.

Further reactions
2,5-Dioxopentanoate <=> 2-Oxoglutarate. 2,5-Dioxopentanoate + NADP+ + H2O <=> 2-Oxoglutarate + NADPH + H+ (R00264, EC 1.2.1.3). Catalysed by aldehyde dehydrogenase (NAD+): DSM2777_00145.
(S)-1-Pyrroline-5-carboxylate <=> L-Proline. L-Proline + NAD+ <=> (S)-1-Pyrroline-5-carboxylate + NADH + H+ (R01248, EC 1.5.1.2). Catalysed by pyrroline-5-carboxylate reductase: DSM2777_04150.
1,6-Anhydro-N-acetyl-beta-muramate <=> N-Acetylmuramic acid 6-phosphate. ATP + 1,6-Anhydro-N-acetyl-beta-muramate + H2O <=> ADP + N-Acetylmuramic acid 6-phosphate (R12755, EC 2.7.1.170). Catalysed by anhydro-N-acetylmuramic acid kinase: anmK (DSM2777_16095).
Prephenate <=> L-Arogenate. Oxaloacetate + L-Arogenate <=> L-Aspartate + Prephenate (R01731, EC 2.6.1.57). Catalysed by aromatic-amino-acid transaminase: DSM2777_05420.
alpha-D-Glucose 6-phosphate <=> D-Glucose 1-phosphate. D-Glucose 1-phosphate <=> alpha-D-Glucose 6-phosphate (R00959, EC 5.4.2.2). Catalysed by phosphoglucomutase: DSM2777_11845.
L-Ornithine <=> D-Ornithine (R00672, EC 5.1.1.10). Catalysed by amino-acid racemase: DSM2777_12650.
L-Arogenate <=> L-Phenylalanine. L-Arogenate <=> L-Phenylalanine + H2O + CO2 (R00691, EC 4.2.1.51). Catalysed by chorismate mutase / prephenate dehydratase: pheA.
N-Acetyl-D-glucosamine <=> N-Acetyl-D-glucosamine 6-phosphate. ATP + N-Acetyl-D-glucosamine <=> ADP + N-Acetyl-D-glucosamine 6-phosphate (R01201, EC 2.7.1.59). Catalysed by N-acetylglucosamine kinase: DSM2777_14990.
L-Ornithine <=> Putrescine. L-Ornithine <=> Putrescine + CO2 (R00670, EC 4.1.1.17). Catalysed by ornithine decarboxylase: DSM2777_00290.
Hexadecanoic acid <=> Palmitoyl-CoA. ATP + Hexadecanoic acid + CoA <=> AMP + Palmitoyl-CoA + Diphosphate (R01280, EC 6.2.1.3). Catalysed by long-chain-fatty-acid---CoA ligase: DSM2777_07150, DSM2777_09945.
Ubiquinone + NADH + H+ => Ubiquinol + NAD+. Ubiquinone + NADH + H+ + 4 H+ <=> Ubiquinol + NAD+ + 4 H+ (R11945, EC 7.1.1.2). Catalysed by NADH-quinone oxidoreductase subunit A: DSM2777_18075; NADH-quinone oxidoreductase subunit B: DSM2777_18070; NADH-quinone oxidoreductase subunit E: DSM2777_18060; NADH-quinone oxidoreductase subunit F: DSM2777_18055; NADH-quinone oxidoreductase subunit G: DSM2777_18050; NADH-quinone oxidoreductase subunit H: DSM2777_18045; NADH-quinone oxidoreductase subunit I: DSM2777_18040; NADH-quinone oxidoreductase subunit J: DSM2777_18035; NADH-quinone oxidoreductase subunit K: DSM2777_18030; NADH-quinone oxidoreductase subunit L: DSM2777_18025; NADH-quinone oxidoreductase subunit M: DSM2777_18020; NADH-quinone oxidoreductase subunit N: DSM2777_18015; NADH-quinone oxidoreductase subunit C/D: DSM2777_18065.
D-Ribose 5-phosphate <=> 5-Phospho-alpha-D-ribose 1-diphosphate. ATP + D-Ribose 5-phosphate <=> AMP + 5-Phospho-alpha-D-ribose 1-diphosphate (R01049, EC 2.7.6.1). Catalysed by ribose-phosphate pyrophosphokinase: DSM2777_09590.
2-Oxoadipate <=> Glutaryl-CoA. 2-Oxoadipate + CoA + NAD+ <=> Glutaryl-CoA + CO2 + NADH + H+ (R01933, EC 1.2.1.-). Catalysed by dihydrolipoyl dehydrogenase: DSM2777_03455, DSM2777_07365; 2-oxoglutarate dehydrogenase E2 component (dihydrolipoamide succinyltransferase): DSM2777_12145.
Malonyl-[acyl-carrier protein] + Hexadecanoyl-[acp] <=> 3-Oxostearoyl-[acp]. Hexadecanoyl-[acp] + Malonyl-[acyl-carrier protein] <=> 3-Oxostearoyl-[acp] + Acyl-carrier protein + CO2 (R07762, EC 2.3.1.179, 2.3.1.41). Catalysed by 3-oxoacyl-[acyl-carrier-protein] synthase I: DSM2777_18325; 3-oxoacyl-[acyl-carrier-protein] synthase II: DSM2777_11540, DSM2777_14735.
3-Oxostearoyl-[acp] <=> (3R)-3-Hydroxyoctadecanoyl-[acyl-carrier protein]. 3-Oxostearoyl-[acp] + NADPH + H+ <=> (3R)-3-Hydroxyoctadecanoyl-[acyl-carrier protein] + NADP+ (R07763, EC 1.1.1.100). Catalysed by 3-oxoacyl-[acyl-carrier protein] reductase: DSM2777_10675, DSM2777_11555, fabG.
(3R)-3-Hydroxyoctadecanoyl-[acyl-carrier protein] <=> (2E)-Octadecenoyl-[acp]. (3R)-3-Hydroxyoctadecanoyl-[acyl-carrier protein] <=> (2E)-Octadecenoyl-[acp] + H2O (R07764, EC 2.3.1.-, 4.2.1.-). Catalysed by 3-hydroxyacyl-[acyl-carrier-protein] dehydratase: DSM2777_07830.
(2E)-Octadecenoyl-[acp] <=> Octadecanoyl-[acyl-carrier protein]. (2E)-Octadecenoyl-[acp] + NADH + H+ <=> Octadecanoyl-[acyl-carrier protein] + NAD+ (R07765, EC 1.3.1.9). Catalysed by enoyl-[acyl-carrier protein] reductase I: DSM2777_17215.
Octanoic acid <=> [Lipoyl-carrier protein E2]-N6-octanoyl-L-lysine. ATP + Octanoic acid + Lipoyl-carrier protein E2 <=> [Lipoyl-carrier protein E2]-N6-octanoyl-L-lysine + AMP + Diphosphate (R12429, EC 6.3.1.20). Catalysed by lipoate---protein ligase: lplA (DSM2777_16815).
Retinol <=> Retinal. Retinol + NAD+ <=> Retinal + NADH + H+ (R02124, EC 1.1.1.1). Catalysed by S-(hydroxymethyl)glutathione dehydrogenase / alcohol dehydrogenase: DSM2777_12720.
CoA <=> Acyl-carrier protein. CoA + Apo-[acyl-carrier protein] <=> Adenosine 3',5'-bisphosphate + Acyl-carrier protein (R01625, EC 2.7.8.7). Catalysed by holo-[acyl-carrier protein] synthase: acpS (DSM2777_20525); enterobactin synthetase component D / holo-[acyl-carrier protein] synthase: DSM2777_10315.
Acyl-carrier protein <=> Pantetheine 4'-phosphate. Acyl-carrier protein + H2O <=> Pantetheine 4'-phosphate + Apo-[acyl-carrier protein] (R01623, EC 3.1.4.14). Catalysed by acyl carrier protein phosphodiesterase: DSM2777_08450.
Pantetheine 4'-phosphate <=> Dephospho-CoA. Dephospho-CoA + H2O <=> Pantetheine 4'-phosphate + AMP (R03036, EC 3.6.1.9). Catalysed by nucleoside triphosphate diphosphatase: mazG (DSM2777_20425).
Acetoacetyl-CoA <=> (S)-3-Hydroxybutanoyl-CoA. (S)-3-Hydroxybutanoyl-CoA + NADP+ <=> Acetoacetyl-CoA + NADPH + H+ (R01976, EC 1.1.1.157). Catalysed by 3-hydroxybutyryl-CoA dehydrogenase: DSM2777_20470.
(S)-3-Hydroxybutanoyl-CoA <=> (R)-3-Hydroxybutanoyl-CoA (R03276, EC 5.1.2.3). Catalysed by 3-hydroxyacyl-CoA dehydrogenase / enoyl-CoA hydratase / 3-hydroxybutyryl-CoA epimerase: fadJ; 3-hydroxyacyl-CoA dehydrogenase / enoyl-CoA hydratase / 3-hydroxybutyryl-CoA epimerase / enoyl-CoA isomerase: fadB.
3-Oxopropanoate <=> beta-Alanine. beta-Alanine + 2-Oxoglutarate <=> 3-Oxopropanoate + L-Glutamate (R00908, EC 2.6.1.19). Catalysed by 4-aminobutyrate aminotransferase / (S)-3-amino-2-methylpropionate transaminase / 5-aminovalerate transaminase: DSM2777_06855, DSM2777_12840.
Propanoyl-CoA <=> 2-Methylacetoacetyl-CoA. Propanoyl-CoA + Acetyl-CoA <=> CoA + 2-Methylacetoacetyl-CoA (R00927, EC 2.3.1.16). Catalysed by acetyl-CoA acyltransferase: fadA, DSM2777_18405.
2,5-Dichloro-4-oxohex-2-enedioate <=> 2,5-Dichloro-carboxymethylenebut-2-en-4-olide. 2,5-Dichloro-carboxymethylenebut-2-en-4-olide + H2O <=> 2,5-Dichloro-4-oxohex-2-enedioate (R06835, EC 3.1.1.45). Catalysed by carboxymethylenebutenolidase: DSM2777_01960.
Fumarate <=> L-Aspartate. L-Aspartate <=> Fumarate + Ammonia (R00490, EC 4.3.1.1). Catalysed by aspartate ammonia-lyase: aspA (DSM2777_23405).
L-Glutamate <=> L-Glutamine. L-Glutamine + H2O <=> L-Glutamate + Ammonia (R00256, EC 3.5.1.2, 6.3.5.5). Catalysed by glutaminase: DSM2777_00240, DSM2777_06315, DSM2777_13840; carbamoyl-phosphate synthase large subunit: carB; carbamoyl-phosphate synthase small subunit: DSM2777_06975.
L-Glutamate <=> D-Glutamate (R00260, EC 5.1.1.3). Catalysed by glutamate racemase: DSM2777_03495.
2-Oxoglutarate <=> L-Glutamate. 2 L-Glutamate + NADP+ <=> L-Glutamine + 2-Oxoglutarate + NADPH + H+ (R00114, EC 1.4.1.13). Catalysed by glutamate synthase (NADPH) small chain: DSM2777_06585.
L-Glutamate <=> (S)-1-Pyrroline-5-carboxylate. (S)-1-Pyrroline-5-carboxylate + NAD+ + 2 H2O <=> L-Glutamate + NADH + H+ (R00707, EC 1.2.1.88). Catalysed by RHH-type transcriptional regulator, proline utilization regulon repressor / proline dehydrogenase / delta 1-pyrroline-5-carboxylate dehydrogenase: putA.
Glyoxylate <=> Glycolate. Glycolate + NADP+ <=> Glyoxylate + NADPH + H+ (R00465, EC 1.1.1.79). Catalysed by glyoxylate/hydroxypyruvate/2-ketogluconate reductase: DSM2777_03600, DSM2777_03630; glyoxylate/hydroxypyruvate reductase: ghrA.
(4R)-4-Hydroxy-2-oxoglutarate <=> L-erythro-4-Hydroxyglutamate. L-erythro-4-Hydroxyglutamate + 2-Oxoglutarate <=> (4R)-4-Hydroxy-2-oxoglutarate + L-Glutamate (R05052, EC 2.6.1.1). Catalysed by aspartate aminotransferase: DSM2777_13660.
L-erythro-4-Hydroxyglutamate <=> L-1-Pyrroline-3-hydroxy-5-carboxylate. L-1-Pyrroline-3-hydroxy-5-carboxylate + NAD+ + 2 H2O <=> L-erythro-4-Hydroxyglutamate + NADH + H+ (R04444, EC 1.2.1.88). Catalysed by RHH-type transcriptional regulator, proline utilization regulon repressor / proline dehydrogenase / delta 1-pyrroline-5-carboxylate dehydrogenase: putA.
L-erythro-4-Hydroxyglutamate <=> L-1-Pyrroline-3-hydroxy-5-carboxylate. L-1-Pyrroline-3-hydroxy-5-carboxylate + NADP+ + 2 H2O <=> L-erythro-4-Hydroxyglutamate + NADPH + H+ (R04445, EC 1.2.1.88). Catalysed by RHH-type transcriptional regulator, proline utilization regulon repressor / proline dehydrogenase / delta 1-pyrroline-5-carboxylate dehydrogenase: putA.
L-erythro-4-Hydroxyglutamate <=> L-4-Hydroxyglutamate semialdehyde. L-erythro-4-Hydroxyglutamate + NADH + H+ <=> L-4-Hydroxyglutamate semialdehyde + NAD+ + H2O (R05051, EC 1.2.1.88). Catalysed by RHH-type transcriptional regulator, proline utilization regulon repressor / proline dehydrogenase / delta 1-pyrroline-5-carboxylate dehydrogenase: putA.
Pyridoxine <=> Pyridoxine phosphate. ATP + Pyridoxine <=> ADP + Pyridoxine phosphate (R01909, EC 2.7.1.35). Catalysed by pyridoxine kinase: DSM2777_16115.
Pyridoxine <=> Pyridoxine phosphate. Pyridoxine + Orthophosphate <=> Pyridoxine phosphate + H2O (R01911, EC 3.1.3.74). Catalysed by sugar-phosphatase / pyridoxal phosphatase: DSM2777_04450.
Glycine <=> L-2-Amino-3-oxobutanoic acid. Acetyl-CoA + Glycine <=> CoA + L-2-Amino-3-oxobutanoic acid (R00371, EC 2.3.1.29). Catalysed by glycine C-acetyltransferase: DSM2777_03235.
Glycine <=> L-Threonine. L-Threonine <=> Glycine + Acetaldehyde (R00751, EC 4.1.2.48). Catalysed by threonine aldolase: DSM2777_13365.
L-Threonine <=> L-2-Amino-3-oxobutanoic acid. L-Threonine + NAD+ <=> L-2-Amino-3-oxobutanoic acid + NADH + H+ (R01465, EC 1.1.1.103). Catalysed by threonine 3-dehydrogenase: tdh (DSM2777_03240).
Ammonia <=> Hydroxylamine. Ammonia + NAD+ + H2O <=> Hydroxylamine + NADH + H+ (R00143, EC 1.7.99.1). Catalysed by hydroxylamine reductase: DSM2777_13380.
Ammonia <=> Carbamoyl phosphate. ATP + Ammonia + HCO3- <=> ADP + Carbamoyl phosphate + H2O (R00150, EC 2.7.2.2). Catalysed by carbamate kinase: DSM2777_05475, DSM2777_05860.
Carbamoyl phosphate + Oxamate <=> Oxalureate. Carbamoyl phosphate + Oxamate <=> Orthophosphate + Oxalureate (R02937, EC 2.1.3.5). Catalysed by oxamate carbamoyltransferase subunit AllF: DSM2777_05850; oxamate carbamoyltransferase subunit AllG: DSM2777_05845; oxamate carbamoyltransferase subunit AllH: DSM2777_05840.
L-Aspartate <=> D-Aspartate (R00491, EC 5.1.1.13). Catalysed by aspartate racemase: DSM2777_18350.
Pyruvate <=> (S)-Lactate. (S)-Lactate + 2 Ferricytochrome c <=> Pyruvate + 2 Ferrocytochrome c + 2 H+ (R00196, EC 1.1.2.3). Catalysed by L-lactate dehydrogenase (cytochrome): lldD (DSM2777_11375).
Acetate <=> Acetyl adenylate. ATP + Acetate <=> Diphosphate + Acetyl adenylate (R00316, EC 6.2.1.1). Catalysed by acetyl-CoA synthetase: DSM2777_01620.
Acetyl adenylate <=> Acetyl-CoA. Acetyl adenylate + CoA <=> AMP + Acetyl-CoA (R00236, EC 6.2.1.1). Catalysed by acetyl-CoA synthetase: DSM2777_01620.
Acetaldehyde <=> Acetate. Acetaldehyde + NAD+ + H2O <=> Acetate + NADH + H+ (R00710, EC 1.2.1.3). Catalysed by aldehyde dehydrogenase (NAD+): DSM2777_00145.
Acetaldehyde <=> Acetate. Acetaldehyde + NADP+ + H2O <=> Acetate + NADPH + H+ (R00711, EC 1.2.1.-). Catalysed by aldehyde dehydrogenase: DSM2777_05770.
Methylphosphonate <=> alpha-D-Ribose 1-methylphosphonate 5-triphosphate. ATP + Methylphosphonate <=> alpha-D-Ribose 1-methylphosphonate 5-triphosphate + Adenine (R10185, EC 2.7.8.37). Catalysed by alpha-D-ribose 1-methylphosphonate 5-triphosphate synthase subunit PhnL: DSM2777_22715; alpha-D-ribose 1-methylphosphonate 5-triphosphate synthase subunit PhnI: DSM2777_22700; alpha-D-ribose 1-methylphosphonate 5-triphosphate synthase subunit PhnH: phnH (DSM2777_22695); alpha-D-ribose 1-methylphosphonate 5-triphosphate synthase subunit PhnG: DSM2777_22690.
alpha-D-Ribose 1-methylphosphonate 5-triphosphate <=> alpha-D-Ribose 1-methylphosphonate 5-phosphate. alpha-D-Ribose 1-methylphosphonate 5-triphosphate + H2O <=> alpha-D-Ribose 1-methylphosphonate 5-phosphate + Diphosphate (R10186, EC 3.6.1.63). Catalysed by alpha-D-ribose 1-methylphosphonate 5-triphosphate diphosphatase: DSM2777_22720.
alpha-D-Ribose 1-methylphosphonate 5-phosphate <=> alpha-D-Ribose 1,2-cyclic phosphate 5-phosphate. alpha-D-Ribose 1-methylphosphonate 5-phosphate + S-Adenosyl-L-methionine + Reduced acceptor <=> alpha-D-Ribose 1,2-cyclic phosphate 5-phosphate + Methane + L-Methionine + 5'-Deoxyadenosine + Acceptor (R10204, EC 4.7.1.1). Catalysed by alpha-D-ribose 1-methylphosphonate 5-phosphate C-P lyase: DSM2777_22705.
alpha-D-Ribose 1,2-cyclic phosphate 5-phosphate <=> D-Ribose 1,5-bisphosphate. alpha-D-Ribose 1,2-cyclic phosphate 5-phosphate + H2O <=> D-Ribose 1,5-bisphosphate (R10205, EC 3.1.4.55). Catalysed by phosphoribosyl 1,2-cyclic phosphate phosphodiesterase: phnP (DSM2777_22735).
D-Ribose 1,5-bisphosphate <=> 5-Phospho-alpha-D-ribose 1-diphosphate. D-Ribose 1,5-bisphosphate + ATP <=> 5-Phospho-alpha-D-ribose 1-diphosphate + ADP (R06836, EC 2.7.4.23). Catalysed by ribose 1,5-bisphosphokinase: DSM2777_22725.
Acetyl phosphate <=> Acetate. Acetyl phosphate + H2O <=> Acetate + Orthophosphate (R00317, EC 3.6.1.7). Catalysed by acylphosphatase: DSM2777_13820.
Pyruvate <=> Acetyl-CoA. Acetyl-CoA + Formate <=> CoA + Pyruvate (R00212, EC 2.3.1.54). Catalysed by formate C-acetyltransferase: DSM2777_04095, DSM2777_13505.
Pyruvate <=> (R)-Lactate. (R)-Lactate + NAD+ <=> Pyruvate + NADH + H+ (R00704, EC 1.1.1.28). Catalysed by D-lactate dehydrogenase (quinone): DSM2777_19415; D-lactate dehydrogenase: DSM2777_16585.
Pyruvate <=> L-Cysteine. L-Cysteine + H2O <=> Hydrogen sulfide + Pyruvate + Ammonia (R00782, EC 4.4.1.13, 4.4.1.28). Catalysed by cysteine-S-conjugate beta-lyase: DSM2777_09755, DSM2777_09895, DSM2777_16275, DSM2777_20980; L-cysteine desulfidase: DSM2777_19570.
L-Cystine <=> Thiocysteine. L-Cystine + H2O <=> Pyruvate + Ammonia + Thiocysteine (R02408, EC 4.4.1.13). Catalysed by cysteine-S-conjugate beta-lyase: DSM2777_09755, DSM2777_09895, DSM2777_16275, DSM2777_20980.
L-Cysteate <=> 3-Sulfopyruvate. L-Cysteate + 2-Oxoglutarate <=> 3-Sulfopyruvate + L-Glutamate (R02433, EC 2.6.1.1). Catalysed by aspartate aminotransferase: DSM2777_13660.
D-Alanine <=> D-Alanyl-D-alanine. ATP + 2 D-Alanine <=> ADP + Orthophosphate + D-Alanyl-D-alanine (R01150, EC 6.3.2.4). Catalysed by D-alanine-D-alanine ligase: ddl (DSM2777_07230).
Pyruvate <=> Mercaptopyruvate. Mercaptopyruvate + Thioredoxin <=> Hydrogen sulfide + Pyruvate + Thioredoxin disulfide (R03105, EC 2.8.1.2). Catalysed by thiosulfate/3-mercaptopyruvate sulfurtransferase: sseA (DSM2777_17150).
L-Cysteine <=> D-Cysteine (R00903, EC 5.1.1.10). Catalysed by amino-acid racemase: DSM2777_12650.
Pyruvate <=> Acetate. Pyruvate + Ubiquinone + H2O <=> Acetate + Ubiquinol + CO2 (R03145, EC 1.2.5.1). Catalysed by pyruvate dehydrogenase (quinone): DSM2777_13370.
3-Sulfinylpyruvate <=> 3-Sulfino-L-alanine. 3-Sulfino-L-alanine + 2-Oxoglutarate <=> 3-Sulfinylpyruvate + L-Glutamate (R02619, EC 2.6.1.1). Catalysed by aspartate aminotransferase: DSM2777_13660.
L-Cysteine + [Enzyme]-cysteine <=> [Enzyme]-S-sulfanylcysteine. [Enzyme]-cysteine + L-Cysteine <=> [Enzyme]-S-sulfanylcysteine + L-Alanine (R07460, EC 2.8.1.7). Catalysed by cysteine desulfurase: DSM2777_21090.
3-Sulfino-L-alanine <=> Hypotaurine. 3-Sulfino-L-alanine <=> Hypotaurine + CO2 (R02466, EC 4.1.1.15). Catalysed by glutamate decarboxylase: DSM2777_06325.
Taurine <=> L-Cysteate. L-Cysteate <=> Taurine + CO2 (R01682, EC 4.1.1.15). Catalysed by glutamate decarboxylase: DSM2777_06325.
Pyruvate <=> (R)-Lactate. (R)-Lactate + Quinone <=> Pyruvate + Hydroquinone (R11591, EC 1.1.5.12). Catalysed by D-lactate dehydrogenase (quinone): DSM2777_19415.
Mercaptopyruvate <=> L-Cysteine. L-Cysteine + 2-Oxoglutarate <=> Mercaptopyruvate + Glutamate (R00896, EC 2.6.1.1). Catalysed by aspartate aminotransferase: DSM2777_13660.
Methylglyoxal <=> Hydroxyacetone. Methylglyoxal + NADPH + H+ <=> Hydroxyacetone + NADP+ (R02528, EC 1.1.1.-). Catalysed by NADP-dependent alcohol dehydrogenase: DSM2777_01360.
Phosphoenolpyruvate <=> Pyruvate. Nucleoside triphosphate + Pyruvate <=> NDP + Phosphoenolpyruvate (R02320, EC 2.7.1.40). Catalysed by pyruvate kinase: DSM2777_09855, DSM2777_17100.
Oxaloacetate <=> L-Aspartate. L-Aspartate + H2O + Oxygen <=> Oxaloacetate + Ammonia + Hydrogen peroxide (R00357, EC 1.4.3.16). Catalysed by L-aspartate oxidase: DSM2777_20580.
L-Threonine <=> L-Threonine O-3-phosphate. L-Threonine + ATP <=> L-Threonine O-3-phosphate + ADP (R06531, EC 2.7.1.177). Catalysed by L-threonine kinase: DSM2777_13880.
L-Threonine O-3-phosphate <=> D-1-Aminopropan-2-ol O-phosphate. L-Threonine O-3-phosphate <=> D-1-Aminopropan-2-ol O-phosphate + CO2 (R06530, EC 4.1.1.81). Catalysed by threonine-phosphate decarboxylase: DSM2777_20830.
2-Oxoglutarate <=> Succinyl-CoA. 2-Oxoglutarate + CoA + NAD+ <=> Succinyl-CoA + CO2 + NADH + H+ (R08549, EC 1.2.1.105). Catalysed by 2-oxoglutarate dehydrogenase E1 component: DSM2777_12140; dihydrolipoyl dehydrogenase: DSM2777_03455, DSM2777_07365; 2-oxoglutarate dehydrogenase E2 component (dihydrolipoamide succinyltransferase): DSM2777_12145.
D-Glutamate <=> D-Glutamine. D-Glutamine + H2O <=> D-Glutamate + Ammonia (R01579, EC 3.5.1.2). Catalysed by glutaminase: DSM2777_00240, DSM2777_06315, DSM2777_13840.
L-Glutamine <=> D-Glutamine (R00579, EC 5.1.1.10). Catalysed by amino-acid racemase: DSM2777_12650.
Long-chain acyl-[acyl-carrier protein] <=> 5'-Methylthioadenosine. Acyl-[acyl-carrier protein] + S-Adenosyl-L-methionine <=> Acyl-carrier protein + 5'-Methylthioadenosine + N-Acyl-L-homoserine lactone (R08940, EC 2.3.1.184). Catalysed by acyl homoserine lactone synthase: DSM2777_15325.
Succinate semialdehyde <=> 2,4-Dihydroxyhept-2-enedioate. Succinate semialdehyde + Pyruvate <=> 2,4-Dihydroxyhept-2-enedioate (R01647, EC 4.1.2.52). Catalysed by 4-hydroxy-2-oxoheptanedioate aldolase: DSM2777_08280.
2-Methylprop-2-enoyl-CoA <=> (S)-3-Hydroxyisobutyryl-CoA. 2-Methylprop-2-enoyl-CoA + H2O <=> (S)-3-Hydroxyisobutyryl-CoA (R04224, EC 4.2.1.17). Catalysed by enoyl-CoA hydratase: DSM2777_20460; 3-hydroxyacyl-CoA dehydrogenase / enoyl-CoA hydratase / 3-hydroxybutyryl-CoA epimerase: fadJ; 3-hydroxyacyl-CoA dehydrogenase / enoyl-CoA hydratase / 3-hydroxybutyryl-CoA epimerase / enoyl-CoA isomerase: fadB.
(S)-Methylmalonate semialdehyde <=> Methylmalonate. (S)-Methylmalonate semialdehyde + NAD+ + H2O <=> Methylmalonate + NADH + H+ (R03869, EC 1.2.1.3). Catalysed by aldehyde dehydrogenase (NAD+): DSM2777_00145.
(S)-Methylmalonate semialdehyde <=> L-3-Aminoisobutanoate. L-3-Aminoisobutanoate + 2-Oxoglutarate <=> (S)-Methylmalonate semialdehyde + L-Glutamate (R04188, EC 2.6.1.22). Catalysed by 4-aminobutyrate aminotransferase / (S)-3-amino-2-methylpropionate transaminase / 5-aminovalerate transaminase: DSM2777_06855, DSM2777_12840.
(9Z,12Z,15Z)-Octadecatrienoic acid <=> Phosphatidylcholine. Phosphatidylcholine + H2O <=> 1-Acyl-sn-glycero-3-phosphocholine + (9Z,12Z,15Z)-Octadecatrienoic acid (R07859, EC 3.1.1.4). Catalysed by phospholipase A1/A2: DSM2777_02140.
(9Z,12Z,15Z)-Octadecatrienoic acid <=> Phosphatidylcholine. Phosphatidylcholine + H2O <=> 2-Acyl-sn-glycero-3-phosphocholine + (9Z,12Z,15Z)-Octadecatrienoic acid (R07860, EC 3.1.1.32). Catalysed by phospholipase A1/A2: DSM2777_02140.
D-Phenylalanine <=> Phenylpyruvate. D-Phenylalanine + H2O + Quinone <=> Phenylpyruvate + Ammonia + Hydroquinone (R01374, EC 1.4.5.1). Catalysed by D-amino-acid dehydrogenase: DSM2777_10015.
Phenylacetic acid <=> Phenylacetaldehyde. Phenylacetaldehyde + NAD+ + H2O <=> Phenylacetic acid + NADH + H+ (R02536, EC 1.2.1.39). Catalysed by phenylacetaldehyde dehydrogenase: DSM2777_06140.
L-Phenylalanine <=> N-Acetyl-L-phenylalanine. Acetyl-CoA + L-Phenylalanine <=> CoA + N-Acetyl-L-phenylalanine (R00693, EC 2.3.1.53). Catalysed by L-phenylalanine/L-methionine N-acetyltransferase: DSM2777_04425.
L-Tyrosine + 3,4-Dihydroxy-L-phenylalanine <=> Dopaquinone. 3,4-Dihydroxy-L-phenylalanine + L-Tyrosine + Oxygen <=> Dopaquinone + 3,4-Dihydroxy-L-phenylalanine + H2O (R02078, EC 1.14.18.1). Catalysed by tyrosinase: DSM2777_17095.
4-Hydroxyphenylacetaldehyde <=> 4-Hydroxyphenylacetate. 4-Hydroxyphenylacetaldehyde + NAD+ + H2O <=> 4-Hydroxyphenylacetate + NADH + H+ (R02695, EC 1.2.1.39). Catalysed by phenylacetaldehyde dehydrogenase: DSM2777_06140.
4-Hydroxyphenylacetate <=> 3,4-Dihydroxyphenylacetate. 4-Hydroxyphenylacetate + Oxygen + NADH + H+ <=> 3,4-Dihydroxyphenylacetate + NAD+ + H2O (R02698, EC 1.14.14.9). Catalysed by flavin reductase (NADH): hpaC.
Mandelonitrile <=> Prunasin. Prunasin + H2O <=> Mandelonitrile + D-Glucose (R02558, EC 3.2.1.21). Catalysed by beta-glucosidase: DSM2777_17965.
Prunasin <=> Amygdalin. Prunasin + D-Glucose <=> Amygdalin + H2O (R02985, EC 3.2.1.21). Catalysed by beta-glucosidase: DSM2777_17965.
Quercetin <=> Isoquercitrin. Isoquercitrin + H2O <=> Quercetin + beta-D-Glucose (R13065, EC 3.2.1.21). Catalysed by beta-glucosidase: DSM2777_17965.
Itaconate <=> Itaconyl-CoA. ATP + Itaconate + CoA <=> ADP + Orthophosphate + Itaconyl-CoA (R02404, EC 6.2.1.5). Catalysed by succinyl-CoA synthetase alpha subunit: DSM2777_12155; succinyl-CoA synthetase beta subunit: sucC.
Glycerone phosphate <=> Methylglyoxal. Glycerone phosphate <=> Methylglyoxal + Orthophosphate (R01016, EC 4.2.3.3). Catalysed by methylglyoxal synthase: DSM2777_13795.
D-Ribulose 5-phosphate <=> D-Ribulose. ATP + D-Ribulose <=> ADP + D-Ribulose 5-phosphate (R01526, EC 2.7.1.16). Catalysed by L-ribulokinase: DSM2777_16235.
GTP <=> GMP. GTP + H2O <=> GMP + Diphosphate (R00426, EC 3.6.1.9). Catalysed by nucleoside triphosphate diphosphatase: mazG.
GTP <=> Guanosine 3'-diphosphate 5'-triphosphate. ATP + GTP <=> AMP + Guanosine 3'-diphosphate 5'-triphosphate (R00429, EC 2.7.6.5). Catalysed by GTP pyrophosphokinase: relA (DSM2777_20510); GTP diphosphokinase / guanosine-3',5'-bis(diphosphate) 3'-diphosphatase: DSM2777_02875.
Guanosine 3'-diphosphate 5'-triphosphate <=> Guanosine 3',5'-bis(diphosphate). Guanosine 3'-diphosphate 5'-triphosphate + H2O <=> Guanosine 3',5'-bis(diphosphate) + Orthophosphate (R03409, EC 3.6.1.11, 3.6.1.40). Catalysed by exopolyphosphatase / guanosine-5'-triphosphate,3'-diphosphate pyrophosphatase: DSM2777_02325, DSM2777_19140.
Guanosine 3',5'-bis(diphosphate) <=> GDP. Guanosine 3',5'-bis(diphosphate) + H2O <=> GDP + Diphosphate (R00336, EC 3.1.7.2). Catalysed by GTP diphosphokinase / guanosine-3',5'-bis(diphosphate) 3'-diphosphatase: DSM2777_02875.
GDP <=> GTP. GTP + Pyruvate <=> GDP + Phosphoenolpyruvate (R00430, EC 2.7.1.40). Catalysed by pyruvate kinase: DSM2777_09855, DSM2777_17100.
GTP <=> 3',5'-Cyclic GMP. GTP <=> 3',5'-Cyclic GMP + Diphosphate (R00434, EC 4.6.1.1). Catalysed by adenylate cyclase, class 1: cyaA (DSM2777_02200); adenylate cyclase, class 2: DSM2777_04110.
3',5'-Cyclic GMP <=> GMP. 3',5'-Cyclic GMP + H2O <=> GMP (R01234, EC 3.1.4.17). Catalysed by 3',5'-cyclic-nucleotide phosphodiesterase: DSM2777_12065.
GMP <=> Guanosine. ATP + Guanosine <=> ADP + GMP (R01228, EC 2.7.1.73). Catalysed by inosine kinase: DSM2777_11945.
Guanine <=> GMP. GMP + Diphosphate <=> Guanine + 5-Phospho-alpha-D-ribose 1-diphosphate (R01229, EC 2.4.2.22, 2.4.2.8). Catalysed by hypoxanthine phosphoribosyltransferase: DSM2777_07405; xanthine phosphoribosyltransferase: DSM2777_08060.
Xanthine <=> Xanthosine 5'-phosphate. Xanthosine 5'-phosphate + Diphosphate <=> Xanthine + 5-Phospho-alpha-D-ribose 1-diphosphate (R02142, EC 2.4.2.22, 2.4.2.8). Catalysed by hypoxanthine phosphoribosyltransferase: DSM2777_07405; xanthine phosphoribosyltransferase: DSM2777_08060.
Xanthosine 5'-phosphate <=> Xanthosine. Xanthosine 5'-phosphate + H2O <=> Xanthosine + Orthophosphate (R02719, EC 3.1.3.5). Catalysed by 5'-nucleotidase: DSM2777_11775; 5'/3'-nucleotidase: DSM2777_17985, DSM2777_18005, surE; 5'-nucleotidase / UDP-sugar diphosphatase: ushA.
Xanthosine <=> Xanthine. Xanthosine + Orthophosphate <=> Xanthine + alpha-D-Ribose 1-phosphate (R02297, EC 2.4.2.1). Catalysed by purine-nucleoside phosphorylase: DSM2777_12090; purine-nucleoside phosphorylase: deoD; purine/pyrimidine-nucleoside phosphorylase: DSM2777_19225.
dGTP <=> dGMP. dGTP + H2O <=> dGMP + Diphosphate (R01855, EC 3.6.1.-). Catalysed by XTP/dITP diphosphohydrolase: DSM2777_23280.
dGTP <=> Deoxyguanosine. dGTP + H2O <=> Deoxyguanosine + Triphosphate (R01856, EC 3.1.5.1). Catalysed by dGTPase: DSM2777_20895.
Deoxyguanosine <=> dGMP. dGMP + H2O <=> Deoxyguanosine + Orthophosphate (R01968, EC 3.1.3.5, 3.1.3.89). Catalysed by 5'-nucleotidase: DSM2777_11775; 5'/3'-nucleotidase: DSM2777_17985, DSM2777_18005, surE; 5'-deoxynucleotidase: DSM2777_18110; 5'-nucleotidase / UDP-sugar diphosphatase: ushA.
Deoxyguanosine <=> Guanine. Deoxyguanosine + Orthophosphate <=> Guanine + 2-Deoxy-D-ribose 1-phosphate (R01969, EC 2.4.2.1). Catalysed by purine-nucleoside phosphorylase: DSM2777_12090; purine-nucleoside phosphorylase: deoD.
GTP <=> dGTP. GTP + Formate <=> dGTP + CO2 + H2O (R11633, EC 1.1.98.6). Catalysed by ribonucleoside-triphosphate reductase (formate): DSM2777_22650.
Dihydrofolate <=> Folate. Dihydrofolate + NAD+ <=> Folate + NADH + H+ (R02235, EC 1.5.1.3). Catalysed by dihydrofolate reductase: folA.
Folate <=> Tetrahydrofolate. Tetrahydrofolate + 2 NAD+ <=> Folate + 2 NADH + 2 H+ (R00937, EC 1.5.1.3). Catalysed by dihydrofolate reductase: folA.
Tetrahydrofolate <=> 10-Formyltetrahydrofolate. 10-Formyltetrahydrofolate + H2O <=> Formate + Tetrahydrofolate (R00944, EC 3.5.1.10). Catalysed by formyltetrahydrofolate deformylase: DSM2777_10165.
Folinic acid <=> 5,10-Methenyltetrahydrofolate. ATP + Folinic acid + H+ <=> ADP + Orthophosphate + 5,10-Methenyltetrahydrofolate (R02301, EC 6.3.3.2). Catalysed by 5-formyltetrahydrofolate cyclo-ligase: DSM2777_21825.
Tetrahydrofolate <=> 10-Formyltetrahydrofolate. L-Methionyl-tRNA + 10-Formyltetrahydrofolate <=> Tetrahydrofolate + N-Formylmethionyl-tRNA (R03940, EC 2.1.2.9). Catalysed by methionyl-tRNA formyltransferase: fmt (DSM2777_05310).
Tetrahydrofolate <=> 5,10-Methenyltetrahydrofolate. 5'-Phosphoribosylglycinamide + 5,10-Methenyltetrahydrofolate + H2O <=> 5'-Phosphoribosyl-N-formylglycinamide + Tetrahydrofolate (R04326, EC 2.1.2.2). Catalysed by phosphoribosylglycinamide formyltransferase 1: purN.
Folate <=> Tetrahydrofolate. Tetrahydrofolate + 2 NADP+ <=> Folate + 2 NADPH + 2 H+ (R00940, EC 1.5.1.3). Catalysed by dihydrofolate reductase: folA.
Dihydrofolate <=> Folate. Dihydrofolate + NADP+ <=> Folate + NADPH + H+ (R02236, EC 1.5.1.3). Catalysed by dihydrofolate reductase: folA.
Thiosulfate <=> Sulfite. Thiosulfate + Cyanide ion <=> Sulfite + Thiocyanate (R01931, EC 2.8.1.1). Catalysed by thiosulfate/3-mercaptopyruvate sulfurtransferase: sseA; thiosulfate sulfurtransferase: glpE (DSM2777_04640); thiosulfate sulfurtransferase: DSM2777_07935.
